AGORA2 Escherichia coli KTE162: Pentose and glucuronate interconversions
Organism: Escherichia coli KTE162
30 reactions and 56 genes.

1. 2-dehydro-3-deoxy-D-pentonate aldolase
   2-Dehydro-3-deoxy-L-pentonate ⇌ glycolaldehyde + Pyruvate  (cytosol)
   Genes: WP_001116473.1 or WP_001198715.1

2. 2-Dehydro-3-deoxy-D-fuconate glycolaldehyde
   2-Dehydro-3-deoxy-D-fuconate ⇌ (R)-lactaldehyde + Pyruvate  (cytosol)
   Genes: WP_001116473.1 or WP_001198715.1

3. lacaldehyde reductase (R-propane-1,2-diol forming), EC 1.1.1.77
   proton + (R)-lactaldehyde + Nicotinamide adenine dinucleotide - reduced ⇌ (R)-propane-1,2-diol + Nicotinamide adenine dinucleotide  (cytosol)
   Genes: WP_001546089.1 or A31I_RS08335

4. arabinose-5-phosphate isomerase, EC 5.3.1.13
   D-ribulose 5-phosphate(2-) ⇌ D-Arabinose 5-phosphate  (cytosol)
   Genes: (A31I_RS07145 or A31I_RS05875 or A31I_RS08110) or A31I_RS07960

5. ATP:D-arabinose 5-phosphotransferase
   D-Arabinose + ATP ⇌ ADP + D-Arabinose 5-phosphate + proton  (cytosol)
   Genes: A31I_RS03380 or A31I_RS02640

6. altronate hydrolase, EC 4.2.1.7
   D-Altronate → 2-Dehydro-3-deoxy-D-gluconate + Water  (cytosol)
   Genes: A31I_RS06355 or WP_001199372.1

7. 2-dehydro-3-deoxygluconokinase, EC 2.7.1.178, 2.7.1.45
   2-Dehydro-3-deoxy-D-gluconate + ATP → 2-Dehydro-3-deoxy-D-gluconate 6-phosphate + ADP + proton  (cytosol)
   Genes: A31I_RS04265

8. 2-deoxy-D-gluconate 3-dehydrogenase
   2-Dehydro-3-deoxy-D-gluconate + Nicotinamide adenine dinucleotide ⇌ 2,5-Diketo-3-deoxy-D-gluconate + proton + Nicotinamide adenine dinucleotide - reduced  (cytosol)
   Genes: WP_000603518.1 or A31I_RS07965

9. L-arabinose isomerase, EC 5.3.1.4
   L-arabinose ⇌ L-Ribulose  (cytosol)
   Genes: (WP_000151755.1 or A31I_RS22215) or (A31I_RS14275 or WP_001170641.1 or A31I_RS11595)

10. 2-deoxy-D-gluconate 3-dehydrogenase
   2-Deoxy-D-gluconate + Nicotinamide adenine dinucleotide ⇌ 3-Dehydro-2-deoxy-D-gluconate + proton + Nicotinamide adenine dinucleotide - reduced  (cytosol)
   Genes: WP_000603518.1 or A31I_RS07965

11. D ribose aldose ketose isomerase
   D-ribose ⇌ D-ribulose  (cytosol)
   Genes: A31I_RS15390

12. L-Galactono-1,4-lactone:oxygen 3-oxidoreductase
   L-Galactono-1,4-lactone + O2 ⇌ L-ascorbate + Hydrogen peroxide + proton  (cytosol)
   Genes: WP_000853959.1

13. D-Gluconate:NAD+ 5-oxidoreductase
   D-gluconate + Nicotinamide adenine dinucleotide ⇌ 5-Dehydro-D-gluconate + proton + Nicotinamide adenine dinucleotide - reduced  (cytosol)
   Genes: WP_000998695.1

14. D-Galactono-1,4-lactone hydroxyacylhydrolase
   gamma-D-Galactonolactone + Water ⇌ D-Galactonate + proton  (cytosol)
   Genes: WP_000635528.1 or WP_000152940.1

15. ATP:D-galacturonate 1-phosphotransferase
   ATP + D-Galacturonate ⇌ ADP + D-Galacturonate 1-phosphate  (cytosol)
   Genes: WP_001295424.1

16. glucuronate isomerase (D-glucuronate), EC 5.3.1.12
   D-glucuronate ⇌ D-Fructuronate  (cytosol)
   Genes: A31I_RS06350 or WP_000187442.1

17. Mannonate oxidoreductase, EC 1.1.1.57
   D-Mannonate + Nicotinamide adenine dinucleotide ⇌ D-Fructuronate + proton + Nicotinamide adenine dinucleotide - reduced  (cytosol)
   Genes: WP_001296238.1 or WP_000526709.1 or WP_000208180.1 or A31I_RS22870 or A31I_RS06790 or A31I_RS14445

18. glucuronate isomerase (D-galacturonate), EC 5.3.1.12
   D-Galacturonate ⇌ D-Tagaturonate  (cytosol)
   Genes: A31I_RS06350 or WP_000187442.1

19. tagaturonate reductase, EC 1.1.1.58
   D-Altronate + Nicotinamide adenine dinucleotide ⇌ proton + Nicotinamide adenine dinucleotide - reduced + D-Tagaturonate  (cytosol)
   Genes: WP_000854638.1 or A31I_RS14540

20. 3-keto-L-gulonate 6-phosphate decarboxylase, EC 4.1.1.85
   3-keto-L-gulonate-6-phosphate + proton → Carbon dioxide + L-Xylulose 5-phosphate  (cytosol)
   Genes: A31I_RS00635

21. L-ribulose-5-phosphate 3-epimerase, EC 5.1.3.22, 5.-.-.-
   L-Ribulose 5-phosphate ⇌ L-Xylulose 5-phosphate  (cytosol)
   Genes: 1182734.3.35_38.peg or 1182734.3.3864_38.peg

22. D-mannonate hydrolyase, EC 4.2.1.8
   D-Mannonate → 2-Dehydro-3-deoxy-D-gluconate + Water  (cytosol)
   Genes: A31I_RS22875 or WP_000438588.1

23. ATP:D-ribulose-5-phosphate 1-phosphotransferase, EC 2.7.1.19
   ATP + D-ribulose 5-phosphate(2-) ⇌ ADP + proton + D-Ribulose 1,5-bisphosphate  (cytosol)
   Genes: WP_001274684.1 or (A31I_RS22585 or A31I_RS01470)

24. L-ribulose-phosphate 4-epimerase, EC 5.1.3.4
   L-Ribulose 5-phosphate ⇌ D-xylulose 5-phosphate(2-)  (cytosol)
   Genes: A31I_RS22220 or WP_000888692.1 or WP_000893156.1

25. Rhamnulokinase, EC 2.7.1.5
   ATP + L-xylulose ⇌ ADP + proton + L-Xylulose 1-phosphate  (cytosol)
   Genes: A31I_RS02270 or WP_000144100.1

26. UDP-glucose 4,6-hydro-lyase (UDP-4-dehydro-6-deoxy-D-glucose-forming)
   UDPglucose ⇌ Water + UDP-4-dehydro-6-deoxy-D-glucose  (cytosol)
   Genes: WP_000438588.1 or A31I_RS22875

27. UDPglucoseNAD+ oxidoreductase, EC 1.1.1.22
   Water + 2 Nicotinamide adenine dinucleotide + UDPglucose ⇌ 3 proton + 2 Nicotinamide adenine dinucleotide - reduced + UDP-D-glucuronate  (cytosol)
   Genes: A31I_RS11710 or WP_000704857.1

28. xylose isomerase, EC 5.3.1.5
   aldehydo-D-xylose ⇌ D-xylulose  (cytosol)
   Genes: (A31I_RS04050 or WP_001149592.1) or (WP_000789981.1 or A31I_RS01630)

29. 3-Dehydro-L-gulonate:NAD+ 2-oxidoreductase, EC 1.1.1.130
   3-dehydro-L-gulonate + Nicotinamide adenine dinucleotide phosphate ⇌ (4R,5S)-4,5,6-trihydroxy-2,3-dioxohexanoate + proton + Nicotinamide adenine dinucleotide phosphate - reduced  (cytosol)
   Genes: A31I_RS04000 or A31I_RS04000

30. 2,3 dioxo-L-gulonate reductase, EC 1.1.1.-
   (4R,5S)-4,5,6-trihydroxy-2,3-dioxohexanoate + proton + Nicotinamide adenine dinucleotide - reduced → 3-dehydro-L-gulonate + Nicotinamide adenine dinucleotide  (cytosol)
   Genes: A31I_RS04000 or A31I_RS04000